Aflatoxin biosynthesis in Aeromonas salmonicida (strain A449)
Subsystem of Path2Models BMID000000140875, a genome-scale metabolic model of Aeromonas salmonicida (strain A449). It holds 1 reaction and 4 genes.
The model assigns no subsystems; reactions are grouped by the KEGG pathway of their KEGG reaction, so a group may be only a fragment of its pathway. Arrows are two-way because the pipeline did not curate directions.

reaction | equation | compartment | EC | gene rule | PMID
Acetyl-CoA:carbon-dioxide ligase (ADP-forming) | H(+) + malonyl-CoA(5-) + ADP + phosphate <-> acetyl-CoA(4-) + ATP + bicarbonate | intracellular | 6.4.1.2 | ASA_0964 or ASA_0965 or ASA_2530 or ASA_3144 | -